Fatty Acid Biosynthesis (SMP0426448)

Organism: Prevotella ruminicola 23
Category: Metabolite Pathway / Metabolic
Propagated by homology from SMP0000919

Description
The fatty acid biosynthesis starts from acetyl-CoA reacting either with a holo-[acp] through a 3-oxoacyl-[acp] synthase 3 resulting in an acetyl-[acp] or react with hydrogen carbonate through an ATP driven acetyl-CoA carboxylase resulting in a malonyl-CoA. Malonyl-CoA reacts with a holo-acp] through a malonyl-CoA-ACP transacylase resulting in a malonyl-[acp]. This compound can react with a KASI protein resulting in an acetyl-[acp]. A malonyl-[acp] can also react with an acetyl-[acp] through KASI and KASII or with acetyl-CoA through a beta-ketoacyl-ACP synthase to produce an acetoacetyl-[acp]. An acetoacetyl-[acp] is also known as a 3-oxoacyl-[acp]. A 3-oxoacyl-[acp] is reduced through a NDPH mediated 3-oxoacyl-[acp] reductase resulting in a (3R)-3-hydroxyacyl-[acp] (R3 hydroxydecanoyl-[acp]) which can either join the fatty acid metabolism, be dehydrated by an 3R-hydroxymyristoyl-[acp] dehydratase to produce a trans-2-enoyl-[acp] or be dehydrated by a hydroxydecanoyl-[acp] to produce a trans-delta2 decenoyl-[acp]. Trans-2-enoyl-[acp] is reduced by a NADH driven enoyl-[acp] reductase resulting in a 2,3,4-saturated fatty acyl-[acp]. This product then reacts with malonyl-[acp] through KASI and KASII resulting in a holo-acyl carrier protein and a 3- oxoacyl-[acp]. Trans-delta2 decenoyl-[acp] reacts with a 3-hydroxydecanoyl-[acp] dehydrase producing a cis-delta 3-decenoyl-ACP. This product then reacts with KASI to produce a 3-oxo-cis-delta5-dodecenoyl-[acp], which in turn is reduced by a NADPH driven 3-oxoacyl-[acp] resulting in a 3R-hydroxy cis delta5-dodecenoyl-acp. This product is dehydrated by a (3R)-hydroxymyristoyl-[acp] dehydratase resulting in a trans-delta 3- cis-delta 5-dodecenoyl-[acp] which in turn is reduced by a NADH driven enoyl-[acp] reductase resulting in a cis-delta5-dodecenoyl-acp which becomes a metabolite of fatty acid metabolism